One subsystem of EMBL GEMs Paenibacillus barengoltzii G22, a genome-scale metabolic model of Paenibacillus barengoltzii G22: 5 reactions and 5 genes.
The model file names no subsystems; reactions are grouped by the subsystem or pathway that their identifiers have in BiGG, VMH, KEGG or MetaCyc, so a group may be only a fragment of its pathway.

- Chorismate + H+ + IMP + Phosphoenolpyruvate -> CO2 + 2 Phosphate + Pyruvate + Futalosine in the cytosol. Futalosine synthase, encoded by C812_RS06130 [WP_016311793_1].
- H2O + Futalosine -> Hypoxanthine + De-hypoxanthine futalosine in the cytosol. Futalosine hydrolase (EC 3.2.2.26), no gene assigned.
- 2 S-Adenosyl-L-methionine + 2 Flavodoxin reduced + De-hypoxanthine futalosine -> 2 5'-Deoxyadenosine + 2 Flavodoxin semi oxidized + 2 L-Methionine + Cyclic de-hypoxanthine futalosine in the cytosol. Dehypoxanthinylfutalosine cyclase, encoded by mqnE [WP_016310955_1] or mqnC [WP_016312942_1].
- Cyclic de-hypoxanthine futalosine -> 1,4-Dihydroxy-2-naphthoate + D-Glyceraldehyde in the cytosol. 1,4-dihydroxy-6-naphthoate synthase, encoded by C812_RS08570 [WP_016312274_1].
- D-4'-Phosphopantothenate + CTP + L-Cysteine -> N-((R)-4-Phosphopantothenoyl)-L-cysteine + CDP + H+ + Phosphate in the cytosol. Phosphopantothenate-cysteine ligase (EC 6.3.2.5), encoded by coaBC [WP_016311616_1].

Genes: C812_RS08570, mqnE, mqnC, C812_RS06130, coaBC

Subsystem: Vitamins and Cofactor Biosynthesis